# Metabolic pathways - Yersinia enterocolitica subsp. palearctica Y11 (serotype:0:3) (part 7 of 9)
KEGG pathway yey01100
Organism: Yersinia enterocolitica subsp. palearctica Y11 (serotype:0:3) (Prokaryotes > Bacteria > Enterobacteria > Yersinia)
Genes are placed on KEGG's reference pathway by orthology. The organism may not use every step.

Further reactions
- Mercaptopyruvate <=> L-Cysteine. L-Cysteine + 2-Oxoglutarate <=> Mercaptopyruvate + Glutamate (R00896, EC 2.6.1.1). Catalysed by aspartate aminotransferase: Y11_04431.
- Methylglyoxal <=> Hydroxyacetone. Methylglyoxal + NADPH + H+ <=> Hydroxyacetone + NADP+ (R02528, EC 1.1.1.-). Catalysed by NADP-dependent alcohol dehydrogenase: Y11_24761.
- Phosphoenolpyruvate <=> Pyruvate. Nucleoside triphosphate + Pyruvate <=> NDP + Phosphoenolpyruvate (R02320, EC 2.7.1.40). Catalysed by pyruvate kinase: Y11_08251, Y11_11741.
- Oxaloacetate <=> L-Aspartate. L-Aspartate + H2O + Oxygen <=> Oxaloacetate + Ammonia + Hydrogen peroxide (R00357, EC 1.4.3.16). Catalysed by L-aspartate oxidase: Y11_42281.
- L-Threonine <=> L-Threonine O-3-phosphate. L-Threonine + ATP <=> L-Threonine O-3-phosphate + ADP (R06531, EC 2.7.1.177). Catalysed by L-threonine kinase: Y11_16371, Y11_31561.
- L-Threonine O-3-phosphate <=> D-1-Aminopropan-2-ol O-phosphate. L-Threonine O-3-phosphate <=> D-1-Aminopropan-2-ol O-phosphate + CO2 (R06530, EC 4.1.1.81). Catalysed by threonine-phosphate decarboxylase: Y11_16361.
- 2-Oxoglutarate <=> Succinyl-CoA. 2-Oxoglutarate + CoA + NAD+ <=> Succinyl-CoA + CO2 + NADH + H+ (R08549, EC 1.2.1.105). Catalysed by 2-oxoglutarate dehydrogenase E1 component: Y11_18601; dihydrolipoyl dehydrogenase: Y11_27971, Y11_39321; 2-oxoglutarate dehydrogenase E2 component (dihydrolipoamide succinyltransferase): Y11_18591.
- D-Glutamate <=> D-Glutamine. D-Glutamine + H2O <=> D-Glutamate + Ammonia (R01579, EC 3.5.1.2). Catalysed by glutaminase: Y11_06811, Y11_23421, Y11_25631.
- L-Glutamine <=> D-Glutamine (R00579, EC 5.1.1.10). Catalysed by amino-acid racemase: Y11_01571.
- Long-chain acyl-[acyl-carrier protein] <=> 5'-Methylthioadenosine. Acyl-[acyl-carrier protein] + S-Adenosyl-L-methionine <=> Acyl-carrier protein + 5'-Methylthioadenosine + N-Acyl-L-homoserine lactone (R08940, EC 2.3.1.184). Catalysed by acyl homoserine lactone synthase: Y11_04891.
- 2-Methylprop-2-enoyl-CoA <=> (S)-3-Hydroxyisobutyryl-CoA. 2-Methylprop-2-enoyl-CoA + H2O <=> (S)-3-Hydroxyisobutyryl-CoA (R04224, EC 4.2.1.17). Catalysed by 3-hydroxyacyl-CoA dehydrogenase / enoyl-CoA hydratase / 3-hydroxybutyryl-CoA epimerase: enoyl-CoA hydratase; 3-hydroxyacyl-CoA dehydrogenase / enoyl-CoA hydratase / 3-hydroxybutyryl-CoA epimerase / enoyl-CoA isomerase: enoyl-CoA hydratase.
- (S)-Methylmalonate semialdehyde <=> Propanoyl-CoA. (S)-Methylmalonate semialdehyde + CoA + NAD+ <=> Propanoyl-CoA + CO2 + NADH + H+ (R00935, EC 1.2.1.27). Catalysed by malonate-semialdehyde dehydrogenase (acetylating) / methylmalonate-semialdehyde dehydrogenase: Y11_31661.
- (9Z,12Z,15Z)-Octadecatrienoic acid <=> Phosphatidylcholine. Phosphatidylcholine + H2O <=> 1-Acyl-sn-glycero-3-phosphocholine + (9Z,12Z,15Z)-Octadecatrienoic acid (R07859, EC 3.1.1.4). Catalysed by phospholipase A1/A2: phospholipase (Y11_34021).
- (9Z,12Z,15Z)-Octadecatrienoic acid <=> Phosphatidylcholine. Phosphatidylcholine + H2O <=> 2-Acyl-sn-glycero-3-phosphocholine + (9Z,12Z,15Z)-Octadecatrienoic acid (R07860, EC 3.1.1.32). Catalysed by phospholipase A1/A2: phospholipase.
- D-Phenylalanine <=> Phenylpyruvate. D-Phenylalanine + H2O + Quinone <=> Phenylpyruvate + Ammonia + Hydroquinone (R01374, EC 1.4.5.1). Catalysed by D-amino-acid dehydrogenase: Y11_11421.
- L-Phenylalanine <=> N-Acetyl-L-phenylalanine. Acetyl-CoA + L-Phenylalanine <=> CoA + N-Acetyl-L-phenylalanine (R00693, EC 2.3.1.53). Catalysed by L-phenylalanine/L-methionine N-acetyltransferase: Y11_31731.
- Itaconate <=> Itaconyl-CoA. ATP + Itaconate + CoA <=> ADP + Orthophosphate + Itaconyl-CoA (R02404, EC 6.2.1.5). Catalysed by succinyl-CoA synthetase alpha subunit: Y11_18571; succinyl-CoA synthetase beta subunit: Y11_18581.
- Glycerone phosphate <=> Methylglyoxal. Glycerone phosphate <=> Methylglyoxal + Orthophosphate (R01016, EC 4.2.3.3). Catalysed by methylglyoxal synthase: Y11_04701.
- 2-Deoxy-5-keto-D-gluconic acid 6-phosphate <=> 2-Deoxy-5-keto-D-gluconic acid. 2-Deoxy-5-keto-D-gluconic acid + ATP <=> 2-Deoxy-5-keto-D-gluconic acid 6-phosphate + ADP (R05661, EC 2.7.1.92). Catalysed by 5-dehydro-2-deoxygluconokinase: 5-keto-2-deoxygluconokinase (Y11_31691).
- D-Ribulose 5-phosphate <=> D-Ribulose. ATP + D-Ribulose <=> ADP + D-Ribulose 5-phosphate (R01526, EC 2.7.1.16). Catalysed by L-ribulokinase: Y11_10111.
- GTP <=> GMP. GTP + H2O <=> GMP + Diphosphate (R00426, EC 3.6.1.9). Catalysed by nucleoside triphosphate diphosphatase: Y11_39801.
- GTP <=> Guanosine 3'-diphosphate 5'-triphosphate. ATP + GTP <=> AMP + Guanosine 3'-diphosphate 5'-triphosphate (R00429, EC 2.7.6.5). Catalysed by GTP pyrophosphokinase: Y11_39791; GTP diphosphokinase / guanosine-3',5'-bis(diphosphate) 3'-diphosphatase: GTP (Y11_29171).
- Guanosine 3'-diphosphate 5'-triphosphate <=> Guanosine 3',5'-bis(diphosphate). Guanosine 3'-diphosphate 5'-triphosphate + H2O <=> Guanosine 3',5'-bis(diphosphate) + Orthophosphate (R03409, EC 3.6.1.11, 3.6.1.40). Catalysed by exopolyphosphatase / guanosine-5'-triphosphate,3'-diphosphate pyrophosphatase: Y11_33631, Y11_43401.
- Guanosine 3',5'-bis(diphosphate) <=> GDP. Guanosine 3',5'-bis(diphosphate) + H2O <=> GDP + Diphosphate (R00336, EC 3.1.7.2). Catalysed by GTP diphosphokinase / guanosine-3',5'-bis(diphosphate) 3'-diphosphatase: GTP.
- GDP <=> GTP. GTP + Pyruvate <=> GDP + Phosphoenolpyruvate (R00430, EC 2.7.1.40). Catalysed by pyruvate kinase: Y11_08251, Y11_11741.
- GTP <=> 3',5'-Cyclic GMP. GTP <=> 3',5'-Cyclic GMP + Diphosphate (R00434, EC 4.6.1.1). Catalysed by adenylate cyclase, class 1: Y11_33881; adenylate cyclase, class 2: Y11_17921.
- 3',5'-Cyclic GMP <=> GMP. 3',5'-Cyclic GMP + H2O <=> GMP (R01234, EC 3.1.4.17). Catalysed by 3',5'-cyclic-nucleotide phosphodiesterase: Y11_18731.
- GMP <=> Guanosine. ATP + Guanosine <=> ADP + GMP (R01228, EC 2.7.1.73). Catalysed by inosine kinase: Y11_19901.
- Guanine <=> GMP. GMP + Diphosphate <=> Guanine + 5-Phospho-alpha-D-ribose 1-diphosphate (R01229, EC 2.4.2.22, 2.4.2.8). Catalysed by hypoxanthine phosphoribosyltransferase: Y11_39451; xanthine phosphoribosyltransferase: Y11_21301.
- Xanthine <=> Xanthosine 5'-phosphate. Xanthosine 5'-phosphate + Diphosphate <=> Xanthine + 5-Phospho-alpha-D-ribose 1-diphosphate (R02142, EC 2.4.2.22, 2.4.2.8). Catalysed by hypoxanthine phosphoribosyltransferase: Y11_39451; xanthine phosphoribosyltransferase: Y11_21301.
- Xanthosine 5'-phosphate <=> Xanthosine. Xanthosine 5'-phosphate + H2O <=> Xanthosine + Orthophosphate (R02719, EC 3.1.3.5). Catalysed by 5'-nucleotidase: Y11_19031; 5'/3'-nucleotidase: Y11_22771; 5'-nucleotidase / UDP-sugar diphosphatase: UDP-sugar.
- Xanthosine <=> Xanthine. Xanthosine + Orthophosphate <=> Xanthine + alpha-D-Ribose 1-phosphate (R02297, EC 2.4.2.1). Catalysed by purine-nucleoside phosphorylase: Y11_38081; purine/pyrimidine-nucleoside phosphorylase: Y11_21081.
- dGTP <=> dGMP. dGTP + H2O <=> dGMP + Diphosphate (R01855, EC 3.6.1.-). Catalysed by XTP/dITP diphosphohydrolase: Y11_23391.
- dGTP <=> Deoxyguanosine. dGTP + H2O <=> Deoxyguanosine + Triphosphate (R01856, EC 3.1.5.1). Catalysed by dGTPase: Y11_39741.
- Deoxyguanosine <=> dGMP. dGMP + H2O <=> Deoxyguanosine + Orthophosphate (R01968, EC 3.1.3.5, 3.1.3.89). Catalysed by 5'-nucleotidase: Y11_19031; 5'/3'-nucleotidase: Y11_22771; 5'-deoxynucleotidase: Y11_02121; 5'-nucleotidase / UDP-sugar diphosphatase: UDP-sugar.
- Deoxyguanosine <=> Guanine. Deoxyguanosine + Orthophosphate <=> Guanine + 2-Deoxy-D-ribose 1-phosphate (R01969, EC 2.4.2.1). Catalysed by purine-nucleoside phosphorylase: Y11_38081.
- GTP <=> dGTP. GTP + Formate <=> dGTP + CO2 + H2O (R11633, EC 1.1.98.6). Catalysed by ribonucleoside-triphosphate reductase (formate): Y11_37171.
- Dihydrofolate <=> Folate. Dihydrofolate + NAD+ <=> Folate + NADH + H+ (R02235, EC 1.5.1.3). Catalysed by dihydrofolate reductase: Y11_38571.
- Folate <=> Tetrahydrofolate. Tetrahydrofolate + 2 NAD+ <=> Folate + 2 NADH + 2 H+ (R00937, EC 1.5.1.3). Catalysed by dihydrofolate reductase: Y11_38571.
- Tetrahydrofolate <=> 10-Formyltetrahydrofolate. 10-Formyltetrahydrofolate + H2O <=> Formate + Tetrahydrofolate (R00944, EC 3.5.1.10). Catalysed by formyltetrahydrofolate deformylase: Y11_11131.
- Folinic acid <=> 5,10-Methenyltetrahydrofolate. ATP + Folinic acid + H+ <=> ADP + Orthophosphate + 5,10-Methenyltetrahydrofolate (R02301, EC 6.3.3.2). Catalysed by 5-formyltetrahydrofolate cyclo-ligase: Y11_39831.
- Tetrahydrofolate <=> 10-Formyltetrahydrofolate. L-Methionyl-tRNA + 10-Formyltetrahydrofolate <=> Tetrahydrofolate + N-Formylmethionyl-tRNA (R03940, EC 2.1.2.9). Catalysed by methionyl-tRNA formyltransferase: Y11_33221.
- Tetrahydrofolate <=> 5,10-Methenyltetrahydrofolate. 5'-Phosphoribosylglycinamide + 5,10-Methenyltetrahydrofolate + H2O <=> 5'-Phosphoribosyl-N-formylglycinamide + Tetrahydrofolate (R04326, EC 2.1.2.2). Catalysed by phosphoribosylglycinamide formyltransferase 1: Y11_43451.
- Folate <=> Tetrahydrofolate. Tetrahydrofolate + 2 NADP+ <=> Folate + 2 NADPH + 2 H+ (R00940, EC 1.5.1.3). Catalysed by dihydrofolate reductase: Y11_38571.
- Dihydrofolate <=> Folate. Dihydrofolate + NADP+ <=> Folate + NADPH + H+ (R02236, EC 1.5.1.3). Catalysed by dihydrofolate reductase: Y11_38571.
- L-Methionine <=> Methanethiol. O-Acetyl-L-homoserine + Methanethiol <=> L-Methionine + Acetate (R00651, EC 2.5.1.49). Catalysed by O-acetylhomoserine (thiol)-lyase: O-acetylhomoserine (Y11_05871).
- Thiosulfate <=> Sulfite. Thiosulfate + Cyanide ion <=> Sulfite + Thiocyanate (R01931, EC 2.8.1.1). Catalysed by thiosulfate/3-mercaptopyruvate sulfurtransferase: Y11_17781; thiosulfate sulfurtransferase: Y11_31931.
- P1,P4-Bis(5'-adenosyl)tetraphosphate <=> ADP. P1,P4-Bis(5'-adenosyl)tetraphosphate + H2O <=> 2 ADP (R00125, EC 3.6.1.41). Catalysed by bis(5'-nucleosyl)-tetraphosphatase (symmetrical): Y11_38581.
- AMP <=> Adenine. AMP + H2O <=> Adenine + D-Ribose 5-phosphate (R00182, EC 3.2.2.4). Catalysed by AMP nucleosidase: Y11_09411; pyrimidine/purine-5'-nucleotide nucleosidase: Y11_40921.
- Adenosine <=> Adenine. Adenosine + Orthophosphate <=> Adenine + alpha-D-Ribose 1-phosphate (R01561, EC 2.4.2.1). Catalysed by purine-nucleoside phosphorylase: Y11_38081; purine-nucleoside/S-methyl-5'-thioadenosine phosphorylase / adenosine deaminase: Y11_21931; purine/pyrimidine-nucleoside phosphorylase: Y11_21081.
- AMP <=> Adenine. AMP + Diphosphate <=> Adenine + 5-Phospho-alpha-D-ribose 1-diphosphate (R00190, EC 2.4.2.7). Catalysed by adenine phosphoribosyltransferase: Y11_20071.
- ATP <=> AMP. ATP + H2O <=> AMP + Diphosphate (R00087, EC 3.6.1.9). Catalysed by nucleoside triphosphate diphosphatase: Y11_39801.
- ATP <=> 3',5'-Cyclic AMP. ATP <=> 3',5'-Cyclic AMP + Diphosphate (R00089, EC 4.6.1.1). Catalysed by adenylate cyclase, class 1: Y11_33881; adenylate cyclase, class 2: Y11_17921.
- 3',5'-Cyclic AMP <=> AMP. 3',5'-Cyclic AMP + H2O <=> AMP (R00191, EC 3.1.4.17, 3.1.4.53). Catalysed by 3',5'-cyclic-nucleotide phosphodiesterase: Y11_18731; 3',5'-cyclic-AMP phosphodiesterase: Y11_24871.
- dATP <=> dADP. dATP + Pyruvate <=> dADP + Phosphoenolpyruvate (R01138, EC 2.7.1.40). Catalysed by pyruvate kinase: Y11_08251, Y11_11741.
- dADP <=> dAMP. ATP + dAMP <=> ADP + dADP (R01547, EC 2.7.4.3). Catalysed by adenylate kinase: Y11_20011.
- dAMP <=> Deoxyadenosine. dAMP + H2O <=> Deoxyadenosine + Orthophosphate (R02088, EC 3.1.3.5, 3.1.3.89). Catalysed by 5'-nucleotidase: Y11_19031; 5'/3'-nucleotidase: Y11_22771; 5'-deoxynucleotidase: Y11_02121; 5'-nucleotidase / UDP-sugar diphosphatase: UDP-sugar.
- Deoxyadenosine <=> Deoxyinosine. Deoxyadenosine + H2O <=> Deoxyinosine + Ammonia (R02556, EC 3.5.4.4). Catalysed by adenosine deaminase: Y11_10031.
- Deoxyadenosine <=> Adenine. Deoxyadenosine + Orthophosphate <=> Adenine + 2-Deoxy-D-ribose 1-phosphate (R02557, EC 2.4.2.1). Catalysed by purine-nucleoside phosphorylase: Y11_38081.
- ATP <=> dATP. ATP + Formate <=> dATP + CO2 + H2O (R11634, EC 1.1.98.6). Catalysed by ribonucleoside-triphosphate reductase (formate): Y11_37171.
- Dimethyl sulfide <=> Dimethyl sulfoxide. Dimethyl sulfide + Menaquinone + H2O <=> Dimethyl sulfoxide + Menaquinol (R09501, EC 1.8.5.3). Catalysed by anaerobic dimethyl sulfoxide reductase subunit A: Y11_22261; anaerobic dimethyl sulfoxide reductase subunit B: Y11_22251; anaerobic dimethyl sulfoxide reductase subunit C: Y11_22241.
- L-Methionine <=> L-Methionine S-oxide. L-Methionine + Thioredoxin disulfide + H2O <=> L-Methionine S-oxide + Thioredoxin (R02025, EC 1.8.4.14). Catalysed by L-methionine (R)-S-oxide reductase: Y11_07371.
- Cob(I)yrinate a,c diamide <=> Adenosyl cobyrinate a,c diamide. Cob(I)yrinate a,c diamide + ATP <=> Adenosyl cobyrinate a,c diamide + Triphosphate (R05220, EC 2.5.1.17). Catalysed by cob(I)alamin adenosyltransferase: Y11_10691, Y11_31611.
- 1-(5'-Phosphoribosyl)-5-amino-4-imidazolecarboxamide <=> 5-Amino-4-imidazolecarboxyamide. 1-(5'-Phosphoribosyl)-5-amino-4-imidazolecarboxamide + Diphosphate <=> 5-Amino-4-imidazolecarboxyamide + 5-Phospho-alpha-D-ribose 1-diphosphate (R04378, EC 2.4.2.7). Catalysed by adenine phosphoribosyltransferase: Y11_20071.
- IMP <=> Inosine. ATP + Inosine <=> ADP + IMP (R01131, EC 2.7.1.73). Catalysed by inosine kinase: Y11_19901.
- Hypoxanthine <=> Deoxyinosine. Deoxyinosine + Orthophosphate <=> Hypoxanthine + 2-Deoxy-D-ribose 1-phosphate (R02748, EC 2.4.2.1). Catalysed by purine-nucleoside phosphorylase: Y11_38081.
- IMP <=> Hypoxanthine. IMP + Diphosphate <=> Hypoxanthine + 5-Phospho-alpha-D-ribose 1-diphosphate (R01132, EC 2.4.2.8). Catalysed by hypoxanthine phosphoribosyltransferase: Y11_39451.
- IMP <=> GMP. IMP + Ammonia + NADP+ <=> GMP + NADPH + H+ (R01134, EC 1.7.1.7). Catalysed by GMP reductase: Y11_39191.
- Dimethylallyl diphosphate <=> tRNA containing 6-isopentenyladenosine. Dimethylallyl diphosphate + tRNA adenine <=> Diphosphate + tRNA containing 6-isopentenyladenosine (R01122, EC 2.5.1.75). Catalysed by tRNA dimethylallyltransferase: Y11_36101.
- 3-Methyl-2-oxobutanoic acid <=> L-Valine. L-Valine + Pyruvate <=> 3-Methyl-2-oxobutanoic acid + L-Alanine (R01215, EC 2.6.1.66). Catalysed by valine--pyruvate aminotransferase: Y11_30221; alanine-synthesizing transaminase: Y11_02131.
- 2-Oxobutanoate <=> Propanoyl-CoA. 2-Oxobutanoate + CoA <=> Propanoyl-CoA + Formate (R06987, EC 2.3.1.54). Catalysed by formate C-acetyltransferase: Y11_04081, 2-ketobutyrate.
- alpha-D-Glucose <=> D-Fructose (R00878, EC 5.3.1.5). Catalysed by xylose isomerase: Y11_30601.
- D-Fructose <=> D-Fructose 6-phosphate. ATP + D-Fructose <=> ADP + D-Fructose 6-phosphate (R00760, EC 2.7.1.4). Catalysed by fructokinase: Y11_21061, Y11_30891, Y11_37871.
- D-Fructose 1-phosphate <=> Glycerone phosphate. D-Fructose 1-phosphate <=> Glycerone phosphate + D-Glyceraldehyde (R02568, EC 4.1.2.13). Catalysed by fructose-bisphosphate aldolase, class II: Y11_23131.
- D-Fructose 1-phosphate <=> D-Fructose 1,6-bisphosphate. ATP + D-Fructose 1-phosphate <=> ADP + D-Fructose 1,6-bisphosphate (R13203, EC 2.7.1.56). Catalysed by 1-phosphofructokinase: Y11_03251.
- D-Mannose <=> D-Mannose 6-phosphate. Protein N(pi)-phospho-L-histidine + D-Mannose <=> Protein histidine + D-Mannose 6-phosphate (R02630, EC 2.7.1.191). Catalysed by mannose PTS system EIIAB component: PTS system (Y11_06301); mannose PTS system EIIC component: Y11_06291; mannose PTS system EIID component: Y11_06281.
- D-Fructose <=> D-Fructose 1-phosphate. Protein N(pi)-phospho-L-histidine + D-Fructose <=> Protein histidine + D-Fructose 1-phosphate (R03232, EC 2.7.1.202). Catalysed by fructose PTS system EIIBC or EIIC component: PTS system (Y11_03271).
- alpha-D-Glucose <=> beta-D-Glucose (R01602, EC 5.1.3.3). Catalysed by aldose 1-epimerase: Y11_18341.
- beta-D-Glucose <=> beta-D-Glucose 6-phosphate. ATP + beta-D-Glucose <=> ADP + beta-D-Glucose 6-phosphate (R01600, EC 2.7.1.2). Catalysed by glucokinase: Y11_00921.
- alpha-D-Glucose 6-phosphate <=> alpha-D-Glucose. Protein N(pi)-phospho-L-histidine + D-Glucose <=> Protein histidine + alpha-D-Glucose 6-phosphate (R02738, EC 2.7.1.199). Catalysed by sugar PTS system EIIA component: Y11_00721; glucose PTS system EIICB or EIICBA component: PTS (Y11_05361); maltose/glucose PTS system EIICB component: PTS system (Y11_10011).
- CTP <=> CMP. CTP + H2O <=> CMP + Diphosphate (R00515, EC 3.6.1.65, 3.6.1.9, 3.6.1.-). Catalysed by nucleoside triphosphate diphosphatase: Y11_39801; nucleoside triphosphate pyrophosphatase: Y11_27111; (d)CTP diphosphatase: Y11_11171.
- CMP <=> Cytosine. CMP + H2O <=> Cytosine + D-Ribose 5-phosphate (R00510, EC 3.2.2.10). Catalysed by pyrimidine/purine-5'-nucleotide nucleosidase: Y11_40921.
- CMP <=> Cytidine. CMP + H2O <=> Cytidine + Orthophosphate (R00511, EC 3.1.3.5, 3.1.3.-). Catalysed by 5'-nucleotidase: Y11_19031; 5'/3'-nucleotidase: Y11_22771; pyrimidine 5'-nucleotidase: Y11_09251; 5'-nucleotidase / UDP-sugar diphosphatase: UDP-sugar.
- Cytidine <=> Uridine. Cytidine + H2O <=> Uridine + Ammonia (R01878, EC 3.5.4.5). Catalysed by cytidine deaminase: Y11_16951.
- Uracil <=> Cytosine. Cytosine + H2O <=> Uracil + Ammonia (R00974, EC 3.5.4.1). Catalysed by cytosine/creatinine deaminase: Y11_32451.
- Cytidine <=> Cytosine. Cytidine + Orthophosphate <=> Cytosine + alpha-D-Ribose 1-phosphate (R02296, EC 2.4.2.2). Catalysed by purine/pyrimidine-nucleoside phosphorylase: Y11_21081.
- CMP <=> Cytidine. ATP + Cytidine <=> ADP + CMP (R00513, EC 2.7.1.48). Catalysed by uridine kinase: Y11_16851.
- CMP <=> Cytidine. UTP + Cytidine <=> UDP + CMP (R00516). Catalysed by uridine kinase: Y11_16851.
- CMP <=> Cytidine. GTP + Cytidine <=> GDP + CMP (R00517, EC 2.7.1.48). Catalysed by uridine kinase: Y11_16851.
- CMP <=> Cytidine. dATP + Cytidine <=> dADP + CMP (R01548). Catalysed by uridine kinase: Y11_16851.
- CMP <=> Cytidine. dGTP + Cytidine <=> dGDP + CMP (R02091). Catalysed by uridine kinase: Y11_16851.
- CMP <=> Cytidine. dCTP + Cytidine <=> dCDP + CMP (R02371). Catalysed by uridine kinase: Y11_16851.
- CMP <=> Cytidine. dUTP + Cytidine <=> dUDP + CMP (R02372). Catalysed by uridine kinase: Y11_16851.
- CDP <=> CMP. ATP + CMP <=> ADP + CDP (R00512, EC 2.7.4.25). Catalysed by CMP/dCMP kinase: Y11_04201.
- dCTP <=> dCMP. dCTP + H2O <=> dCMP + Diphosphate (R01668, EC 3.6.1.65). Catalysed by (d)CTP diphosphatase: Y11_11171.
- dCTP <=> dUTP. dCTP + H2O <=> dUTP + Ammonia (R02325, EC 3.5.4.13). Catalysed by dCTP deaminase: Y11_16841.
- dUDP <=> dUMP. ATP + dUMP <=> ADP + dUDP (R02098, EC 2.7.4.9). Catalysed by dTMP kinase: Y11_05331.
- dUTP <=> UTP. UTP + Formate <=> dUTP + CO2 + H2O (R11635, EC 1.1.98.6). Catalysed by ribonucleoside-triphosphate reductase (formate): Y11_37171.
- CTP <=> dCTP. CTP + Formate <=> dCTP + CO2 + H2O (R11636, EC 1.1.98.6). Catalysed by ribonucleoside-triphosphate reductase (formate): Y11_37171.
- L-Serine <=> D-Serine (R00589, EC 5.1.1.10). Catalysed by amino-acid racemase: Y11_01571.
- L-Serine <=> Dehydroalanine. L-Serine <=> Dehydroalanine + H2O (R00590, EC 4.3.1.17). Catalysed by L-serine dehydratase: Y11_03541, Y11_06341.
- L-Serine <=> L-Cysteine. L-Serine + Hydrogen sulfide <=> L-Cysteine + H2O (R00891, EC 4.2.1.22). Catalysed by cystathionine beta-synthase: Y11_03511.
- L-Serine <=> 5,10-Methylenetetrahydromethanopterin. L-Serine + 5,6,7,8-Tetrahydromethanopterin <=> 5,10-Methylenetetrahydromethanopterin + Glycine + H2O (R09099, EC 2.1.2.1). Catalysed by glycine hydroxymethyltransferase: Y11_42631.
- Chitobiose <=> N-Acetyl-D-glucosamine. Chitobiose + H2O <=> 2 N-Acetyl-D-glucosamine (R00022, EC 3.2.1.52). Catalysed by beta-N-acetylhexosaminidase: Y11_05481, Y11_25581; hexosaminidase: Y11_18941.
- Uroporphyrinogen I <=> Coproporphyrinogen I. Uroporphyrinogen I <=> Coproporphyrinogen I + 4 CO2 (R04972, EC 4.1.1.37). Catalysed by uroporphyrinogen decarboxylase: Y11_35051.
- Heme <=> Heme O. Heme + H2O + trans,trans-Farnesyl diphosphate <=> Heme O + Diphosphate (R07411, EC 2.5.1.141). Catalysed by heme o synthase: Y11_20651.
- Hydroxyproline <=> L-1-Pyrroline-3-hydroxy-5-carboxylate. Hydroxyproline + NAD+ <=> L-1-Pyrroline-3-hydroxy-5-carboxylate + NADH + H+ (R03291, EC 1.5.1.2). Catalysed by pyrroline-5-carboxylate reductase: Y11_23361.
- Hydroxyproline <=> L-1-Pyrroline-3-hydroxy-5-carboxylate. Hydroxyproline + NADP+ <=> L-1-Pyrroline-3-hydroxy-5-carboxylate + NADPH + H+ (R03293, EC 1.5.1.2). Catalysed by pyrroline-5-carboxylate reductase: Y11_23361.
- alpha-D-Ribose 1-phosphate <=> D-Ribose 5-phosphate (R01057, EC 5.4.2.2, 5.4.2.7). Catalysed by phosphoglucomutase: Y11_18871; phosphopentomutase: Y11_20221, Y11_38071.
- UMP <=> UTP. UTP + H2O <=> UMP + Diphosphate (R00662, EC 3.6.1.9, 3.6.1.-). Catalysed by nucleoside triphosphate diphosphatase: Y11_39801; nucleoside triphosphate pyrophosphatase: Y11_27111; UTP pyrophosphatase: Y11_25771.
- UMP <=> Uridine. UMP + H2O <=> Uridine + Orthophosphate (R00963, EC 3.1.3.5, 3.1.3.-). Catalysed by 5'-nucleotidase: Y11_19031; 5'/3'-nucleotidase: Y11_22771; pyrimidine 5'-nucleotidase: Y11_09251; 5'-nucleotidase / UDP-sugar diphosphatase: UDP-sugar.
- UMP <=> Uracil. UMP + Diphosphate <=> Uracil + 5-Phospho-alpha-D-ribose 1-diphosphate (R00966, EC 2.4.2.9). Catalysed by uracil phosphoribosyltransferase: Y11_43471.
- UMP <=> Uridine. UTP + Uridine <=> UDP + UMP (R00967). Catalysed by uridine kinase: Y11_16851.
- UMP <=> Uridine. GTP + Uridine <=> GDP + UMP (R00968, EC 2.7.1.48). Catalysed by uridine kinase: Y11_16851.
- UMP <=> Uridine. ITP + Uridine <=> IDP + UMP (R00970). Catalysed by uridine kinase: Y11_16851.
- UMP <=> Uridine. dGTP + Uridine <=> dGDP + UMP (R01880). Catalysed by uridine kinase: Y11_16851.
- UMP <=> Uridine. dTTP + Uridine <=> dTDP + UMP (R02097). Catalysed by uridine kinase: Y11_16851.
- UMP <=> Uridine. dCTP + Uridine <=> dCDP + UMP (R02327). Catalysed by uridine kinase: Y11_16851.
- UMP <=> Uridine. dUTP + Uridine <=> dUDP + UMP (R02332). Catalysed by uridine kinase: Y11_16851.
- UMP <=> Uracil. UMP + H2O <=> Uracil + D-Ribose 5-phosphate (R12955, EC 3.2.2.10). Catalysed by pyrimidine/purine-5'-nucleotide nucleosidase: Y11_40921.
- Riboflavin <=> FMN. FMN + H2O <=> Riboflavin + Orthophosphate (R00548, EC 3.1.3.102, 3.1.3.2). Catalysed by 4-phytase / acid phosphatase: Y11_14891; FMN hydrolase / 5-amino-6-(5-phospho-D-ribitylamino)uracil phosphatase: Y11_06681; FMN hydrolase / 5-amino-6-(5-phospho-D-ribitylamino)uracil phosphatase: Y11_33941.
- Thiamin diphosphate <=> Thiamin monophosphate. Thiamin diphosphate + H2O <=> Thiamin monophosphate + Orthophosphate (R00615, EC 3.6.1.-). Catalysed by ribosome biogenesis GTPase / thiamine phosphate phosphatase: Y11_36031.
- Thiamin diphosphate <=> Thiamin triphosphate. Thiamin diphosphate + ADP <=> Thiamin triphosphate + AMP (R11319, EC 2.7.4.3). Catalysed by adenylate kinase: Y11_20011.
- 1-Phosphatidyl-D-myo-inositol <=> Inositol 1-phosphate. 1-Phosphatidyl-D-myo-inositol + H2O <=> Inositol 1-phosphate + 1,2-Diacyl-sn-glycerol (R03332, EC 4.6.1.13). Catalysed by 1-phosphatidylinositol phosphodiesterase: Y11_08861.
- Inositol 1-phosphate <=> myo-Inositol. Inositol 1-phosphate + H2O <=> myo-Inositol + Orthophosphate (R01185, EC 3.1.3.25). Catalysed by myo-inositol-1(or 4)-monophosphatase: Y11_09381, Y11_42681.
- myo-Inositol <=> 2,4,6/3,5-Pentahydroxycyclohexanone. myo-Inositol + NAD+ <=> 2,4,6/3,5-Pentahydroxycyclohexanone + NADH + H+ (R01183, EC 1.1.1.18). Catalysed by myo-inositol 2-dehydrogenase / D-chiro-inositol 1-dehydrogenase: Y11_31711.
- 2,4,6/3,5-Pentahydroxycyclohexanone <=> 3D-3,5/4-Trihydroxycyclohexane-1,2-dione. 2,4,6/3,5-Pentahydroxycyclohexanone <=> 3D-3,5/4-Trihydroxycyclohexane-1,2-dione + H2O (R02782, EC 4.2.1.44). Catalysed by inosose dehydratase: Y11_31721.
- 3D-3,5/4-Trihydroxycyclohexane-1,2-dione <=> 5-Deoxy-D-glucuronate. 3D-3,5/4-Trihydroxycyclohexane-1,2-dione + H2O <=> 5-Deoxy-D-glucuronate (R08603, EC 3.7.1.22). Catalysed by 3D-(3,5/4)-trihydroxycyclohexane-1,2-dione acylhydrolase (decyclizing): Y11_31701.
- 5-Deoxy-D-glucuronate <=> 2-Deoxy-5-keto-D-gluconic acid (R08503, EC 5.3.1.30). Catalysed by 5-deoxy-glucuronate isomerase: Y11_31671.
- Menaquinone <=> Menaquinol. Menaquinone + H+ + NADH <=> Menaquinol + NAD+ (R02964, EC 1.6.5.2). Catalysed by NAD(P)H dehydrogenase (quinone): Y11_13801; NAD(P)H dehydrogenase (quinone): nadph:quinone (Y11_05881).
- 2-Polyprenyl-6-methoxyphenol <=> 2-Polyprenyl-6-methoxy-1,4-benzoquinone. 2-Polyprenyl-6-methoxyphenol + Oxygen <=> 2-Polyprenyl-6-methoxy-1,4-benzoquinone + H2O (R08773, EC 1.14.13.-). Catalysed by 2-octaprenyl-6-methoxyphenol hydroxylase: Y11_39871.
- 2-Polyprenyl-6-methoxy-1,4-benzoquinone <=> 2-Polyprenyl-3-methyl-6-methoxy-1,4-benzoquinone. 2-Polyprenyl-6-methoxy-1,4-benzoquinone + S-Adenosyl-L-methionine <=> 2-Polyprenyl-3-methyl-6-methoxy-1,4-benzoquinone + S-Adenosyl-L-homocysteine (R08774). Catalysed by demethylmenaquinone methyltransferase / 2-methoxy-6-polyprenyl-1,4-benzoquinol methylase: Y11_34631.
- 2-Polyprenyl-3-methyl-6-methoxy-1,4-benzoquinone <=> 2-Polyprenyl-3-methyl-5-hydroxy-6-methoxy-1,4-benzoquinone. 2-Polyprenyl-3-methyl-6-methoxy-1,4-benzoquinone + Reduced acceptor + Oxygen <=> 2-Polyprenyl-3-methyl-5-hydroxy-6-methoxy-1,4-benzoquinone + Acceptor + H2O (R08775, EC 1.14.13.-). Catalysed by 3-demethoxyubiquinol 3-hydroxylase: Y11_19051.
- Links Ubiquinol and Ubiquinone. 2 Ubiquinol + Oxygen + 4 H+ <=> 2 Ubiquinone + 2 H2O + 4 H+ (R11325, EC 7.1.1.7). Catalysed by cytochrome bd ubiquinol oxidase subunit I: Y11_12291, Y11_18551; cytochrome bd ubiquinol oxidase subunit II: Y11_12301, Y11_18541.
- Links Ubiquinol and Ubiquinone. 2 Ubiquinol + Oxygen + 8 H+ <=> 2 Ubiquinone + 2 H2O + 8 H+ (R11335, EC 7.1.1.3). Catalysed by cytochrome o ubiquinol oxidase subunit II: Y11_20611; cytochrome o ubiquinol oxidase subunit I: Y11_20621.
- meso-2,6-Diaminoheptanedioate <=> UDP-N-acetylmuramoyl-L-alanyl-gamma-D-glutamyl-meso-2,6-diaminopimelate. ATP + UDP-N-acetylmuramoyl-L-alanyl-D-glutamate + meso-2,6-Diaminoheptanedioate <=> ADP + Orthophosphate + UDP-N-acetylmuramoyl-L-alanyl-gamma-D-glutamyl-meso-2,6-diaminopimelate (R02788, EC 6.3.2.13). Catalysed by UDP-N-acetylmuramoyl-L-alanyl-D-glutamate--2,6-diaminopimelate ligase: Y11_39001.
- UDP-N-acetylmuramoyl-L-alanyl-gamma-D-glutamyl-meso-2,6-diaminopimelate <=> UDP-N-acetylmuramoyl-L-alanyl-D-glutamyl-6-carboxy-L-lysyl-D-alanyl-D-alanine. ATP + UDP-N-acetylmuramoyl-L-alanyl-gamma-D-glutamyl-meso-2,6-diaminopimelate + D-Alanyl-D-alanine <=> ADP + Orthophosphate + UDP-N-acetylmuramoyl-L-alanyl-D-glutamyl-6-carboxy-L-lysyl-D-alanyl-D-alanine (R04617, EC 6.3.2.10). Catalysed by UDP-N-acetylmuramoyl-tripeptide--D-alanyl-D-alanine ligase: Y11_39011.
- UDP-N-acetylmuramoyl-L-alanyl-D-glutamyl-6-carboxy-L-lysyl-D-alanyl-D-alanine <=> Undecaprenyl-diphospho-N-acetylmuramoyl-L-alanyl-D-glutamyl-meso-2,6-diaminopimeloyl-D-alanyl-D-alanine. UDP-N-acetylmuramoyl-L-alanyl-D-glutamyl-6-carboxy-L-lysyl-D-alanyl-D-alanine + di-trans,poly-cis-Undecaprenyl phosphate <=> UMP + Undecaprenyl-diphospho-N-acetylmuramoyl-L-alanyl-D-glutamyl-meso-2,6-diaminopimeloyl-D-alanyl-D-alanine (R05630, EC 2.7.8.13). Catalysed by phospho-N-acetylmuramoyl-pentapeptide-transferase: Y11_39021.
- Undecaprenyl-diphospho-N-acetylmuramoyl-L-alanyl-D-glutamyl-meso-2,6-diaminopimeloyl-D-alanyl-D-alanine <=> Undecaprenyl-diphospho-N-acetylmuramoyl-(N-acetylglucosamine)-L-alanyl-D-glutamyl-meso-2,6-diaminopimeloyl-D-alanyl-D-alanine. Undecaprenyl-diphospho-N-acetylmuramoyl-L-alanyl-D-glutamyl-meso-2,6-diaminopimeloyl-D-alanyl-D-alanine + UDP-N-acetyl-alpha-D-glucosamine <=> Undecaprenyl-diphospho-N-acetylmuramoyl-(N-acetylglucosamine)-L-alanyl-D-glutamyl-meso-2,6-diaminopimeloyl-D-alanyl-D-alanine + UDP (R05032, EC 2.4.1.227). Catalysed by UDP-N-acetylglucosamine--N-acetylmuramyl-(pentapeptide) pyrophosphoryl-undecaprenol N-acetylglucosamine transferase: Y11_39051.
- UDP-glucose <=> D-Glucose 1-phosphate. UDP-glucose + H2O <=> UMP + D-Glucose 1-phosphate (R00287, EC 3.6.1.9). Catalysed by nucleoside triphosphate diphosphatase: Y11_39801.
- Sucrose <=> D-Glucose + D-Fructose. Sucrose + H2O <=> D-Fructose + D-Glucose (R00801, EC 3.2.1.20, 3.2.1.26). Catalysed by alpha-glucosidase: Y11_20981; beta-fructofuranosidase: Y11_05801, Y11_37841.
